Cardiolipin Biosynthesis CL(i-13:0/a-25:0/18:2(9Z,11Z)/i-20:0) (SMP0056574, PW057492)

Organism: Homo sapiens
Category: Disease

Summary
Cardiolipin (CL) is an important component of the inner mitochondrial membrane where it constitutes about 20% of the total lipid composition. It is essential for the optimal function of numerous enzymes that are involved in mitochondrial energy metabolism. (Wikipedia) Cardiolipin biosynthesis occurs mainly in the mitochondria, but there also exists an alternative synthesis route for CDP-diacylglycerol that takes place in the endoplasmic reticulum. This second route may supplement this pathway. All membrane-localized enzymes are coloured dark green in the image. First, dihydroxyacetone phosphate (or glycerone phosphate) from glycolysis is used by the cytosolic enzyme glycerol-3-phosphate dehydrogenase [NAD(+)] to synthesize sn-glycerol 3-phosphate. Second, the mitochondrial outer membrane enzyme glycerol-3-phosphate acyltransferase esterifies an acyl-group to the sn-1 position of sn-glycerol 3-phosphate to form 1-acyl-sn-glycerol 3-phosphate (lysophosphatidic acid or LPA). Third, the enzyme 1-acyl-sn-glycerol-3-phosphate acyltransferase converts LPA into phosphatidic acid (PA or 1,2-diacyl-sn-glycerol 3-phosphate) by esterifying an acyl-group to the sn-2 position of the glycerol backbone. PA is then transferred to the inner mitochondrial membrane to continue cardiolipin synthesis. Fourth, magnesium-dependent phosphatidate cytidylyltransferase catalyzes the conversion of PA into CDP-diacylglycerol. Fifth, CDP-diacylglycerol--glycerol-3-phosphate 3-phosphatidyltransferase synthesizes phosphatidylglycerophosphate (PGP). Sixth, phosphatidylglycerophosphatase and protein-tyrosine phosphatase dephosphorylates PGP to form phosphatidylglycerol (PG). Last, cardiolipin synthase catalyzes the synthesis of cardiolipin by transferring a phosphatidyl group from a second CDP-diacylglycerol to PG. It requires a divalent metal cation cofactor. Newly synthesized cardiolipins undergo remodeling, a process carried out by the enzyme tafazzin. A mutated tafazzin gene disrupts this post-synthetic remodeling and causes Barth syndrome (BTHS), an X-linked human disease (PMID: 16973164). BTHS patients seem to lack acyl specificity and consequently, many potential cardiolipin species can exist (PMID: 16226238).

Reactions and transport
1. NADH + Dihydroxyacetone phosphate + Hydrogen Ion => NAD + Glycerol 3-phosphate; enzyme: Glycerol-3-phosphate dehydrogenase [NAD(+)], cytoplasmic (GPD1)
2. Isotridecanoyl-CoA + Glycerol 3-phosphate => Coenzyme A + LPA(i-13:0/0:0); enzyme: Glycerol-3-phosphate acyltransferase 1, mitochondrial (GPAM)
3. LPA(i-13:0/0:0) + Anteisopentacosanoyl-CoA => Coenzyme A + PA(i-13:0/a-25:0); enzyme: 1-acyl-sn-glycerol-3-phosphate acyltransferase epsilon (AGPAT5)
4. Cytidine triphosphate + PA(i-13:0/a-25:0) => CDP-DG(i-13:0/a-25:0) + Pyrophosphate; enzyme: Phosphatidate cytidylyltransferase 2 (CDS2); EC 2.7.7.41
5. CDP-DG(i-13:0/a-25:0) + Glycerol 3-phosphate => Cytidine monophosphate + PGP(i-13:0/a-25:0); enzyme: CDP-diacylglycerol--glycerol-3-phosphate 3-phosphatidyltransferase, mitochondrial (PGS1); EC 2.7.8.5
6. Water + PGP(i-13:0/a-25:0) => PG(i-13:0/a-25:0) + Phosphate; enzyme: Phosphatidylglycerophosphatase and protein-tyrosine phosphatase 1 (PTPMT1)
7. PG(i-13:0/a-25:0) + CDP-DG(18:2(9Z,11Z)/i-20:0) => Cytidine monophosphate + CL(i-13:0/a-25:0/18:2(9Z,11Z)/i-20:0); enzyme: Cardiolipin synthase (CRLS1)

Linked pathways
Glycolysis via Dihydroxyacetone phosphate

Proteins
Phosphatidate cytidylyltransferase 2 (CDS2, O95674); Cardiolipin synthase (CRLS1, Q9UJA2); CDP-diacylglycerol--glycerol-3-phosphate 3-phosphatidyltransferase, mitochondrial (PGS1, Q32NB8); Glycerol-3-phosphate acyltransferase 1, mitochondrial (GPAM, Q9HCL2); Glycerol-3-phosphate dehydrogenase [NAD(+)], cytoplasmic (GPD1, P21695); Phosphatidylglycerophosphatase and protein-tyrosine phosphatase 1 (PTPMT1, Q8WUK0); 1-acyl-sn-glycerol-3-phosphate acyltransferase epsilon (AGPAT5, Q9NUQ2)

Metabolites
Anteisopentacosanoyl-CoA; CDP-DG(18:2(9Z,11Z)/i-20:0); CDP-DG(i-13:0/a-25:0); CL(i-13:0/a-25:0/18:2(9Z,11Z)/i-20:0); Coenzyme A; Cytidine monophosphate; Cytidine triphosphate; Dihydroxyacetone phosphate; Glycerol 3-phosphate; Hydrogen Ion; Isotridecanoyl-CoA; LPA(i-13:0/0:0); NAD; NADH; PA(i-13:0/a-25:0); PG(i-13:0/a-25:0); PGP(i-13:0/a-25:0); Phosphate; Pyrophosphate; Water

References
PMID 16678169, PMID 21173190, PMID 22409430, PMID 18238778, PMID 16460752, PMID 24549054, PMID 7772607, PMID 14702039, PMID 17974005